One subsystem of EMBL GEMs Clostridium paraputrificum AGR2156, a genome-scale metabolic model of Clostridium paraputrificum AGR2156: 96 reactions and 36 genes.
The model file names no subsystems; reactions are grouped by the subsystem or pathway that their identifiers have in BiGG, VMH, KEGG or MetaCyc, so a group may be only a fragment of its pathway.

1. 3-oxoacyl-[acyl-carrier-protein] reductase (n-C4:0), EC 1.1.1.100
   Acetoacetyl-ACP + H+ + NADPH <-> (3R)-3-Hydroxyacyl-[acyl-carrier protein] + NADP+  (cytosol)
   Genes: G594_RS0101130 [WP_027096872_1] or fabG [WP_027097401_1] or ymfI [WP_027097937_1] or WP_027099631.1

2. 3-hydroxyacyl-[acyl-carrier-protein] dehydratase (n-C4:0), EC 4.2.1.58
   (3R)-3-Hydroxyacyl-[acyl-carrier protein] -> But-2-enoyl-[acyl-carrier protein] + H2O  (cytosol)
   Genes: fabZ [WP_027097404_1]

3. Enoyl-[acyl-carrier-protein] reductase (NADH) (n-C4:0), EC 2.3.1.-
   But-2-enoyl-[acyl-carrier protein] + H+ + NADH -> Butyryl-ACP (n-C4:0ACP) + NAD+  (cytosol)
   Genes: fabK [WP_027097399_1]

4. 3-oxoacyl-[acyl-carrier-protein] synthase (n-C6:0), EC 2.3.1.86
   Butyryl-ACP (n-C4:0ACP) + H+ + Malonyl-[acyl-carrier protein] -> 3-Oxohexanoyl-[acyl-carrier protein] + Acyl carrier protein + CO2  (cytosol)
   Genes: fabF [WP_027097402_1]

5. 3-oxoacyl-[acyl-carrier-protein] reductase (n-C6:0), EC 2.3.1.86
   3-Oxohexanoyl-[acyl-carrier protein] + H+ + NADPH <-> (R)-3-Hydroxyhexanoyl-[acyl-carrier protein] + NADP+  (cytosol)
   Genes: G594_RS0101130 [WP_027096872_1] or fabG [WP_027097401_1] or ymfI [WP_027097937_1] or WP_027099631.1

6. 3-hydroxyacyl-[acyl-carrier-protein] dehydratase (n-C6:0), EC 4.2.1.59
   (R)-3-Hydroxyhexanoyl-[acyl-carrier protein] -> H2O + Trans-Hex-2-enoyl-[acyl-carrier protein]  (cytosol)
   Genes: fabZ [WP_027097404_1]

7. Enoyl-[acyl-carrier-protein] reductase (NADH) (n-C6:0), EC 2.3.1.-
   H+ + NADH + Trans-Hex-2-enoyl-[acyl-carrier protein] -> Hexanoyl-ACP (n-C6:0ACP) + NAD+  (cytosol)
   Genes: fabK [WP_027097399_1]

8. 3-oxoacyl-[acyl-carrier-protein] synthase (n-C8:0), EC 2.3.1.86
   H+ + Hexanoyl-ACP (n-C6:0ACP) + Malonyl-[acyl-carrier protein] -> 3-Oxooctanoyl-[acyl-carrier protein] + Acyl carrier protein + CO2  (cytosol)
   Genes: fabF [WP_027097402_1]

9. 3-oxoacyl-[acyl-carrier-protein] reductase (n-C8:0), EC 2.3.1.86
   3-Oxooctanoyl-[acyl-carrier protein] + H+ + NADPH <-> (R)-3-Hydroxyoctanoyl-[acyl-carrier protein] + NADP+  (cytosol)
   Genes: G594_RS0101130 [WP_027096872_1] or fabG [WP_027097401_1] or ymfI [WP_027097937_1] or WP_027099631.1

10. 3-hydroxyacyl-[acyl-carrier-protein] dehydratase (n-C8:0), EC 4.2.1.59
   (R)-3-Hydroxyoctanoyl-[acyl-carrier protein] -> H2O + Trans-Oct-2-enoyl-[acyl-carrier protein]  (cytosol)
   Genes: fabZ [WP_027097404_1]

11. Enoyl-[acyl-carrier-protein] reductase (NADH) (n-C8:0), EC 2.3.1.-
   H+ + NADH + Trans-Oct-2-enoyl-[acyl-carrier protein] -> NAD+ + Octanoyl-ACP (n-C8:0ACP)  (cytosol)
   Genes: fabK [WP_027097399_1]

12. 3-oxoacyl-[acyl-carrier-protein] synthase (n-C10:0), EC 2.3.1.86
   H+ + Malonyl-[acyl-carrier protein] + Octanoyl-ACP (n-C8:0ACP) -> 3-Oxodecanoyl-[acyl-carrier protein] + Acyl carrier protein + CO2  (cytosol)
   Genes: fabF [WP_027097402_1]

13. 3-oxoacyl-[acyl-carrier-protein] reductase (n-C10:0), EC 2.3.1.86
   3-Oxodecanoyl-[acyl-carrier protein] + H+ + NADPH <-> (R)-3-Hydroxydecanoyl-[acyl-carrier protein] + NADP+  (cytosol)
   Genes: G594_RS0101130 [WP_027096872_1] or fabG [WP_027097401_1] or ymfI [WP_027097937_1] or WP_027099631.1

14. 3-hydroxyacyl-[acyl-carrier-protein] dehydratase (n-C10:0), EC 4.2.1.59
   (R)-3-Hydroxydecanoyl-[acyl-carrier protein] -> H2O + Trans-Dec-2-enoyl-[acyl-carrier protein]  (cytosol)
   Genes: fabZ [WP_027097404_1]

15. Enoyl-[acyl-carrier-protein] reductase (NADH) (n-C10:0), EC 2.3.1.-
   H+ + NADH + Trans-Dec-2-enoyl-[acyl-carrier protein] -> Decanoyl-ACP (n-C10:0ACP) + NAD+  (cytosol)
   Genes: fabK [WP_027097399_1]

16. 3-oxoacyl-[acyl-carrier-protein] synthase (n-C12:0), EC 2.3.1.86
   Decanoyl-ACP (n-C10:0ACP) + H+ + Malonyl-[acyl-carrier protein] -> 3-Oxododecanoyl-[acyl-carrier protein] + Acyl carrier protein + CO2  (cytosol)
   Genes: fabF [WP_027097402_1]

17. 3-oxoacyl-[acyl-carrier-protein] reductase (n-C12:0), EC 2.3.1.86
   3-Oxododecanoyl-[acyl-carrier protein] + H+ + NADPH <-> (R)-3-Hydroxydodecanoyl-[acyl-carrier protein] + NADP+  (cytosol)
   Genes: G594_RS0101130 [WP_027096872_1] or fabG [WP_027097401_1] or ymfI [WP_027097937_1] or WP_027099631.1

18. 3-hydroxyacyl-[acyl-carrier-protein] dehydratase (n-C12:0), EC 4.2.1.59
   (R)-3-Hydroxydodecanoyl-[acyl-carrier protein] -> H2O + Trans-Dodec-2-enoyl-[acyl-carrier protein]  (cytosol)
   Genes: fabZ [WP_027097404_1]

19. Enoyl-[acyl-carrier-protein] reductase (NADH) (n-C12:0), EC 2.3.1.-
   H+ + NADH + Trans-Dodec-2-enoyl-[acyl-carrier protein] -> Dodecanoyl-ACP (n-C12:0ACP) + NAD+  (cytosol)
   Genes: fabK [WP_027097399_1]

20. 3-oxoacyl-[acyl-carrier-protein] synthase (n-C14:0), EC 2.3.1.86
   Dodecanoyl-ACP (n-C12:0ACP) + H+ + Malonyl-[acyl-carrier protein] -> 3-Oxotetradecanoyl-[acyl-carrier protein] + Acyl carrier protein + CO2  (cytosol)
   Genes: fabF [WP_027097402_1]

21. 3-oxoacyl-[acyl-carrier-protein] reductase (n-C14:0), EC 2.3.1.86
   3-Oxotetradecanoyl-[acyl-carrier protein] + H+ + NADPH <-> (R)-3-Hydroxytetradecanoyl-[acyl-carrier protein] + NADP+  (cytosol)
   Genes: G594_RS0101130 [WP_027096872_1] or fabG [WP_027097401_1] or ymfI [WP_027097937_1] or WP_027099631.1

22. 3-hydroxyacyl-[acyl-carrier-protein] dehydratase (n-C14:0), EC 4.2.1.59
   (R)-3-Hydroxytetradecanoyl-[acyl-carrier protein] -> H2O + Trans-Tetradec-2-enoyl-[acyl-carrier protein]  (cytosol)
   Genes: fabZ [WP_027097404_1]

23. Enoyl-[acyl-carrier-protein] reductase (NADH) (n-C14:0), EC 2.3.1.-
   H+ + NADH + Trans-Tetradec-2-enoyl-[acyl-carrier protein] -> Myristoyl-ACP (n-C14:0ACP) + NAD+  (cytosol)
   Genes: fabK [WP_027097399_1]

24. 3-oxoacyl-[acyl-carrier-protein] synthase (n-C16:0), EC 2.3.1.86
   H+ + Malonyl-[acyl-carrier protein] + Myristoyl-ACP (n-C14:0ACP) -> 3-Oxohexadecanoyl-[acyl-carrier protein] + Acyl carrier protein + CO2  (cytosol)
   Genes: fabF [WP_027097402_1]

25. 3-oxoacyl-[acyl-carrier-protein] reductase (n-C16:0), EC 2.3.1.86
   3-Oxohexadecanoyl-[acyl-carrier protein] + H+ + NADPH <-> R-3-hydroxypalmitoyl-[acyl-carrier protein] + NADP+  (cytosol)
   Genes: G594_RS0101130 [WP_027096872_1] or fabG [WP_027097401_1] or ymfI [WP_027097937_1] or WP_027099631.1

26. 3-hydroxyacyl-[acyl-carrier-protein] dehydratase (n-C16:0), EC 4.2.1.59
   R-3-hydroxypalmitoyl-[acyl-carrier protein] -> H2O + Trans-Hexadec-2-enoyl-[acyl-carrier protein]  (cytosol)
   Genes: fabZ [WP_027097404_1]

27. Enoyl-[acyl-carrier-protein] reductase (NADH) (n-C16:0), EC 1.3.1.9
   H+ + NADH + Trans-Hexadec-2-enoyl-[acyl-carrier protein] -> NAD+ + Palmitoyl-ACP (n-C16:0ACP)  (cytosol)
   Genes: fabK [WP_027097399_1]

28. 3-oxoacyl-[acyl-carrier-protein] synthase (n-C18:0), EC 2.3.1.41
   H+ + Malonyl-[acyl-carrier protein] + Palmitoyl-ACP (n-C16:0ACP) -> 3-Oxooctadecanoyl-[acyl-carrier protein] + Acyl carrier protein + CO2  (cytosol)
   Genes: fabF [WP_027097402_1]

29. 3-oxoacyl-[acyl-carrier-protein] reductase (n-C18:0), EC 1.1.1.100
   3-Oxooctadecanoyl-[acyl-carrier protein] + H+ + NADPH <-> (R)-3-Hydroxyoctadecanoyl-[acyl-carrier protein] + NADP+  (cytosol)
   Genes: G594_RS0101130 [WP_027096872_1] or fabG [WP_027097401_1] or ymfI [WP_027097937_1] or WP_027099631.1

30. 3-hydroxyacyl-[acyl-carrier-protein] dehydratase (n-C18:0), EC 4.2.1.61
   (R)-3-Hydroxyoctadecanoyl-[acyl-carrier protein] -> H2O + Trans-octadec-2-enoyl-[acyl-carrier protein]  (cytosol)
   Genes: fabZ [WP_027097404_1]

31. Enoyl-[acyl-carrier-protein] reductase (NADH) (n-C18:0), EC 1.3.1.9
   H+ + NADH + Trans-octadec-2-enoyl-[acyl-carrier protein] -> NAD+ + Octadecanoyl-ACP (n-C18:0ACP)  (cytosol)
   Genes: fabK [WP_027097399_1]

32. Acyl-[acyl-carrier-protein] synthetase (n-C14:0), EC 6.2.1.20
   Acyl carrier protein + ATP + Tetradecanoate (n-C14:0) -> AMP + Myristoyl-ACP (n-C14:0ACP) + Diphosphate  (cytosol)

33. Acyl-[acyl-carrier-protein] synthetase  (n-C16:0), EC 6.2.1.20
   Acyl carrier protein + ATP + Hexadecanoate (n-C16:0) -> AMP + Palmitoyl-ACP (n-C16:0ACP) + Diphosphate  (cytosol)

34. Acyl-[acyl-carrier-protein] synthetase  (n-C16:1)
   Acyl carrier protein + ATP + Hexadecenoate (n-C16:1) -> AMP + Cis-hexadec-9-enoyl-[acyl-carrier protein] (n-C16:1) + Diphosphate  (cytosol)

35. 3-oxoacyl-[acyl-carrier-protein] synthase (n-C18:1), EC 2.3.1.179
   H+ + Cis-hexadec-9-enoyl-[acyl-carrier protein] (n-C16:1) + Malonyl-[acyl-carrier protein] -> 3-oxo-cis-vacc-11-enoyl-[acyl-carrier protein] + Acyl carrier protein + CO2  (cytosol)
   Genes: fabF [WP_027097402_1]

36. 3-oxoacyl-[acyl-carrier-protein] reductase (n-C18:1), EC 1.1.1.100
   3-oxo-cis-vacc-11-enoyl-[acyl-carrier protein] + H+ + NADPH -> (R)-3-hydroxy-cis-vacc-11-enoyl-[acyl-carrier protein] + NADP+  (cytosol)
   Genes: G594_RS0101130 [WP_027096872_1] or fabG [WP_027097401_1] or ymfI [WP_027097937_1] or WP_027099631.1

37. 3-hydroxyacyl-[acyl-carrier-protein] dehydratase (n-C18:1), EC 4.2.1.61
   (R)-3-hydroxy-cis-vacc-11-enoyl-[acyl-carrier protein] -> H2O + Trans-3-cis-11-vacceoyl-[acyl-carrier protein]  (cytosol)
   Genes: fabZ [WP_027097404_1]

38. Enoyl-[acyl-carrier-protein] reductase (NADH) (n-C18:1), EC 1.3.1.9
   H+ + NADH + Trans-3-cis-11-vacceoyl-[acyl-carrier protein] -> NAD+ + Cis-octadec-11-enoyl-[acyl-carrier protein] (n-C18:1)  (cytosol)
   Genes: fabK [WP_027097399_1]

39. Acyl-[acyl-carrier-protein] synthetase  (n-C18:1)
   Acyl carrier protein + ATP + Octadecenoate (n-C18:1) -> AMP + Cis-octadec-11-enoyl-[acyl-carrier protein] (n-C18:1) + Diphosphate  (cytosol)

40. Acyl-[acyl-carrier-protein] synthetase  (n-C18:0), EC 6.2.1.20
   Acyl carrier protein + ATP + Octadecanoate (n-C18:0) -> AMP + Octadecanoyl-ACP (n-C18:0ACP) + Diphosphate  (cytosol)

41. Acyl-[acyl-carrier-protein] synthetase  (n-C12:0), EC 6.2.1.
   Acyl carrier protein + ATP + Dodecanoate (n-C12:0) -> AMP + Dodecanoyl-ACP (n-C12:0ACP) + Diphosphate  (cytosol)

42. Acyl-[acyl-carrier-protein] synthetase  (n-C10:0), EC 6.2.1.20
   Acyl carrier protein + ATP + Decanoate (n-C10:0) -> AMP + Decanoyl-ACP (n-C10:0ACP) + Diphosphate  (cytosol)

43. Trans-2-decenoyl-ACP isomerase
   Trans-Dec-2-enoyl-[acyl-carrier protein] <-> Cis-dec-3-enoyl-[acyl-carrier protein] (n-C10:1)  (cytosol)

44. 3-oxoacyl-[acyl-carrier-protein] synthase (n-C12:1), EC 2.3.1.41
   Cis-dec-3-enoyl-[acyl-carrier protein] (n-C10:1) + H+ + Malonyl-[acyl-carrier protein] -> 3-oxo-cis-dodec-5-enoyl-[acyl-carrier protein] + Acyl carrier protein + CO2  (cytosol)
   Genes: fabF [WP_027097402_1]

45. 3-oxoacyl-[acyl-carrier-protein] reductase (n-C12:1), EC 1.1.1.100
   3-oxo-cis-dodec-5-enoyl-[acyl-carrier protein] + H+ + NADPH -> (R)-3-hydroxy-cis-dodec-5-enoyl-[acyl-carrier protein] + NADP+  (cytosol)
   Genes: G594_RS0101130 [WP_027096872_1] or fabG [WP_027097401_1] or ymfI [WP_027097937_1] or WP_027099631.1

46. 3-hydroxyacyl-[acyl-carrier-protein] dehydratase (n-C12:1), EC 4.2.1.61
   (R)-3-hydroxy-cis-dodec-5-enoyl-[acyl-carrier protein] -> H2O + Trans-3-cis-5-dodecenoyl-[acyl-carrier protein]  (cytosol)
   Genes: fabZ [WP_027097404_1]

47. Enoyl-[acyl-carrier-protein] reductase (NADH) (n-C12:1), EC 1.3.1.9
   H+ + NADH + Trans-3-cis-5-dodecenoyl-[acyl-carrier protein] -> Cis-dodec-5-enoyl-[acyl-carrier protein] (n-C12:1) + NAD+  (cytosol)
   Genes: fabK [WP_027097399_1]

48. 3-oxoacyl-[acyl-carrier-protein] synthase (n-C14:1), EC 2.3.1.41
   Cis-dodec-5-enoyl-[acyl-carrier protein] (n-C12:1) + H+ + Malonyl-[acyl-carrier protein] -> 3-oxo-cis-myristol-7-eoyl-[acyl-carrier protein] + Acyl carrier protein + CO2  (cytosol)
   Genes: fabF [WP_027097402_1]

49. 3-oxoacyl-[acyl-carrier-protein] reductase (n-C14:1), EC 1.1.1.100
   3-oxo-cis-myristol-7-eoyl-[acyl-carrier protein] + H+ + NADPH -> (R)-3-hydroxy-cis-myristol-7-eoyl-[acyl-carrier protein] + NADP+  (cytosol)
   Genes: G594_RS0101130 [WP_027096872_1] or fabG [WP_027097401_1] or ymfI [WP_027097937_1] or WP_027099631.1

50. 3-hydroxyacyl-[acyl-carrier-protein] dehydratase (n-C14:1), EC 4.2.1.61
   (R)-3-hydroxy-cis-myristol-7-eoyl-[acyl-carrier protein] -> H2O + Trans-3-cis-7-myristoleoyl-[acyl-carrier protein]  (cytosol)
   Genes: fabZ [WP_027097404_1]

51. Enoyl-[acyl-carrier-protein] reductase (NADH) (n-C14:1), EC 1.3.1.9
   H+ + NADH + Trans-3-cis-7-myristoleoyl-[acyl-carrier protein] -> NAD+ + Cis-tetradec-7-enoyl-[acyl-carrier protein] (n-C14:1)  (cytosol)
   Genes: fabK [WP_027097399_1]

52. 3-oxoacyl-[acyl-carrier-protein] synthase (n-C16:1), EC 2.3.1.41
   H+ + Malonyl-[acyl-carrier protein] + Cis-tetradec-7-enoyl-[acyl-carrier protein] (n-C14:1) -> 3-oxo-cis-palm-9-eoyl-[acyl-carrier protein] + Acyl carrier protein + CO2  (cytosol)
   Genes: fabF [WP_027097402_1]

53. 3-oxoacyl-[acyl-carrier-protein] reductase (n-C16:1), EC 1.1.1.100
   3-oxo-cis-palm-9-eoyl-[acyl-carrier protein] + H+ + NADPH -> (R)-3-hydroxy-cis-palm-9-eoyl-[acyl-carrier protein] + NADP+  (cytosol)
   Genes: G594_RS0101130 [WP_027096872_1] or fabG [WP_027097401_1] or ymfI [WP_027097937_1] or WP_027099631.1

54. 3-hydroxyacyl-[acyl-carrier-protein] dehydratase (n-C16:1), EC 4.2.1.61
   (R)-3-hydroxy-cis-palm-9-eoyl-[acyl-carrier protein] -> H2O + Trans-3-cis-9-palmitoleoyl-[acyl-carrier protein]  (cytosol)
   Genes: fabZ [WP_027097404_1]

55. Enoyl-[acyl-carrier-protein] reductase (NADH) (n-C16:1), EC 1.3.1.9
   H+ + NADH + Trans-3-cis-9-palmitoleoyl-[acyl-carrier protein] -> Cis-hexadec-9-enoyl-[acyl-carrier protein] (n-C16:1) + NAD+  (cytosol)
   Genes: fabK [WP_027097399_1]

56. D-alanine-D-alanine ligase (reversible), EC 6.3.2.4
   2 D-Alanine + ATP <-> ADP + D-Alanyl-D-alanine + H+ + Phosphate  (cytosol)
   Genes: G594_RS0111700 [WP_027098757_1]

57. UDP-N-acetylmuramoyl-L-alanyl-D-glutamyl-meso-2,6-diaminopimeloyl-D-alanyl-D-alanine synthetase, EC 6.3.2.10
   D-Alanyl-D-alanine + ATP + UDP-N-acetylmuramoyl-L-alanyl-D-gamma-glutamyl-meso-2,6-diaminopimelate -> ADP + H+ + Phosphate + UDP-N-acetylmuramoyl-L-alanyl-D-glutamyl-meso-2,6-diaminopimeloyl-D-alanyl-D-alanine  (cytosol)
   Genes: G594_RS0105450 [WP_027097653_1]

58. Phospho-N-acetylmuramoyl-pentapeptide-transferase (meso-2,6-diaminopimelate), EC 2.7.8.13
   Undecaprenyl phosphate + UDP-N-acetylmuramoyl-L-alanyl-D-glutamyl-meso-2,6-diaminopimeloyl-D-alanyl-D-alanine -> Undecaprenyl-diphospho-N-acetylmuramoyl-L-alanyl-D-glutamyl-meso-2,6-diaminopimeloyl-D-alanyl-D-alanine + UMP  (cytosol)
   Genes: mraY [WP_027097654_1]

59. UDP-N-acetylglucosamine-N-acetylmuramyl-(pentapeptide)pyrophosphoryl-undecaprenol N-acetylglucosamine transferase, EC 2.4.1.227
   UDP-N-acetyl-D-glucosamine + Undecaprenyl-diphospho-N-acetylmuramoyl-L-alanyl-D-glutamyl-meso-2,6-diaminopimeloyl-D-alanyl-D-alanine -> H+ + Undecaprenyl-diphospho-N-acetylmuramoyl-(N-acetylglucosamine)-L-ala-D-glu-meso-2,6-diaminopimeloyl-D-ala-D-ala + UDP  (cytosol)
   Genes: G594_RS0102315 [WP_027097079_1] or G594_RS0116075 [WP_027099474_1]

60. PBP substrate translocator
   Undecaprenyl-diphospho-N-acetylmuramoyl-(N-acetylglucosamine)-L-ala-D-glu-meso-2,6-diaminopimeloyl-D-ala-D-ala [cytosol] <-> Undecaprenyl-diphospho-N-acetylmuramoyl-(N-acetylglucosamine)-L-ala-D-glu-meso-2,6-diaminopimeloyl-D-ala-D-ala [extracellular space]
   Genes: G594_RS0105470 [WP_027097657_1]

61. Murein polymerizing transglycosylase 2 (three linked units)
   Two linked disacharide pentapeptide murein units (uncrosslinked, middle of chain) + Undecaprenyl-diphospho-N-acetylmuramoyl-(N-acetylglucosamine)-L-ala-D-glu-meso-2,6-diaminopimeloyl-D-ala-D-ala -> H+ + Three linked disacharide pentapeptide murein units (uncrosslinked, middle of chain) + Undecaprenyl diphosphate  (extracellular space)
   Genes: G594_RS19305 [WP_051196070_1]

62. Murein crosslinking transpeptidase 1A:(A2pm->D-ala) (periplasm)
   Three linked disacharide pentapeptide murein units (uncrosslinked, middle of chain) -> 2 D-Alanine + Three disacharide linked murein units (pentapeptide crosslinked tetrapeptide (A2pm->D-ala) tetrapeptide corsslinked tetrapeptide (A2pm->D-ala)) (middle of chain)  (extracellular space)
   Genes: G594_RS0101445 [WP_027096924_1] or G594_RS19305 [WP_051196070_1]

63. Murein D,D-carboxypeptidase (murein5px4px4p) (periplasm), EC 3.4.16.4
   H2O + Three disacharide linked murein units (pentapeptide crosslinked tetrapeptide (A2pm->D-ala) tetrapeptide corsslinked tetrapeptide (A2pm->D-ala)) (middle of chain) -> D-Alanine + Three disacharide linked murein units (tetrapeptide crosslinked tetrapeptide (A2pm->D-ala) & tetrapeptide corsslinked tetrapeptide (A2pm->D-ala)) (middle of chain)  (extracellular space)
   Genes: G594_RS0105790 [WP_027097718_1] or G594_RS0108505 [WP_027098198_1]

64. Undecaprenyl-diphosphatase (periplasm)
   H2O + Undecaprenyl diphosphate -> H+ + Phosphate + Undecaprenyl phosphate  (extracellular space)
   Genes: G594_RS0108470 [WP_027098192_1]

65. Murein polymerizing transglycosylase
   2 Undecaprenyl-diphospho-N-acetylmuramoyl-(N-acetylglucosamine)-L-ala-D-glu-meso-2,6-diaminopimeloyl-D-ala-D-ala -> 2 H+ + Two linked disacharide pentapeptide murein units (uncrosslinked, middle of chain) + 2 Undecaprenyl diphosphate  (extracellular space)
   Genes: G594_RS19305 [WP_051196070_1]

66. Murein crosslinking transpeptidase 1A:(A2pm->D-ala) (periplasm)
   Two linked disacharide pentapeptide murein units (uncrosslinked, middle of chain) -> D-Alanine + Two disacharide linked murein units, pentapeptide crosslinked tetrapeptide (A2pm->D-ala) (middle of chain)  (extracellular space)
   Genes: G594_RS0101445 [WP_027096924_1] or G594_RS19305 [WP_051196070_1]

67. Murein D,D-carboxypeptidase (murein5px4p) (periplasm), EC 3.4.16.4
   H2O + Two disacharide linked murein units, pentapeptide crosslinked tetrapeptide (A2pm->D-ala) (middle of chain) -> D-Alanine + Two disacharide linked murein units, tetrapeptide corsslinked tetrapeptide (A2pm->D-ala) (middle of chain)  (extracellular space)
   Genes: G594_RS0105790 [WP_027097718_1] or G594_RS0108505 [WP_027098198_1]

68. Murein crosslinking transpeptidase 1B:(A2pm->A2pm) (periplasm)
   Two linked disacharide pentapeptide murein units (uncrosslinked, middle of chain) -> D-Alanyl-D-alanine + Two disacharide linked murein units, pentapeptide corsslinked tripeptide (A2pm->A2pm) (middle of chain)  (extracellular space)
   Genes: G594_RS19305 [WP_051196070_1]

69. Murein D,D-carboxypeptidase (murein5p5p) (periplasm), EC 3.4.16.4
   H2O + Two linked disacharide pentapeptide murein units (uncrosslinked, middle of chain) -> D-Alanine + Two linked disacharide pentapeptide and tetrapeptide murein units (uncrosslinked, middle of chain)  (extracellular space)
   Genes: G594_RS0105790 [WP_027097718_1] or G594_RS0108505 [WP_027098198_1]

70. Murein D,D-carboxypeptidase (murein5p4p) (periplasm), EC 3.4.16.4
   H2O + Two linked disacharide pentapeptide and tetrapeptide murein units (uncrosslinked, middle of chain) -> D-Alanine + Two linked disacharide tetrapeptide murein units (uncrosslinked, middle of chain)  (extracellular space)
   Genes: G594_RS0105790 [WP_027097718_1] or G594_RS0108505 [WP_027098198_1]

71. Fatty-acid-CoA thioesterase (decanoate), EC 3.1.2.2
   Decanoyl-CoA (n-C10:0CoA) + H2O -> CoA + Decanoate (n-C10:0) + H+  (cytosol)

72. Fatty-acid-CoA thioesterase (tetradecanoate), EC 3.1.2.2
   H2O + Tetradecanoyl-CoA (n-C14:0CoA) -> CoA + H+ + Tetradecanoate (n-C14:0)  (cytosol)

73. Fatty-acid-CoA thioesterase (octadecenoate)
   H2O + Octadecenoyl-CoA (n-C18:1CoA) -> CoA + H+ + Octadecenoate (n-C18:1)  (cytosol)

74. Fatty-acid-CoA ligase (tetradecenoate transport via vectoral Co-A coupling)
   ATP [cytosol] + CoA [cytosol] + H+ [periplasm] + Tetradecenoate (n-C14:1) [periplasm] -> AMP [cytosol] + H+ [cytosol] + Diphosphate [cytosol] + Tetradecenoyl-CoA (n-C14:1CoA) [cytosol]

75. Fatty-acid-CoA ligase (hexadecanoate transport via vectoral Co-A coupling)
   ATP [cytosol] + CoA [cytosol] + H+ [periplasm] + Hexadecanoate (n-C16:0) [periplasm] -> AMP [cytosol] + H+ [cytosol] + Palmitoyl-CoA (n-C16:0CoA) [cytosol] + Diphosphate [cytosol]

76. Fatty-acid-CoA ligase (hexadecenoate transport via vectoral Co-A coupling)
   ATP [cytosol] + CoA [cytosol] + H+ [periplasm] + Hexadecenoate (n-C16:1) [periplasm] -> AMP [cytosol] + H+ [cytosol] + Hexadecenoyl-CoA (n-C16:1CoA) [cytosol] + Diphosphate [cytosol]

77. Fatty-acid-CoA thioesterase (hexadecenoate)
   H2O + Hexadecenoyl-CoA (n-C16:1CoA) -> CoA + H+ + Hexadecenoate (n-C16:1)  (cytosol)

78. Fatty-acid-CoA ligase (octadecanoate transport via vectoral Co-A coupling)
   ATP [cytosol] + CoA [cytosol] + H+ [periplasm] + Octadecanoate (n-C18:0) [periplasm] -> AMP [cytosol] + H+ [cytosol] + Diphosphate [cytosol] + Stearoyl-CoA (n-C18:0CoA) [cytosol]

79. Fatty-acid-CoA thioesterase (octadecanoate), EC 3.1.2.2
   H2O + Stearoyl-CoA (n-C18:0CoA) -> CoA + H+ + Octadecanoate (n-C18:0)  (cytosol)

80. Fatty-acid-CoA ligase (hexanoate transport via vectoral Co-A coupling)
   ATP [cytosol] + CoA [cytosol] + H+ [periplasm] + Hexanoate (n-C6:0) [periplasm] -> AMP [cytosol] + H+ [cytosol] + Hexanoyl-CoA (n-C6:0CoA) [cytosol] + Diphosphate [cytosol]

81. Glucosamine-1-phosphate N-acetyltransferase, EC 2.3.1.157
   Acetyl-CoA + D-Glucosamine 1-phosphate -> N-Acetyl-D-glucosamine 1-phosphate + CoA + H+  (cytosol)
   Genes: glmU [WP_027098517_1]

82. UDP-N-acetylglucosamine diphosphorylase, EC 2.7.7.23
   N-Acetyl-D-glucosamine 1-phosphate + H+ + UTP -> Diphosphate + UDP-N-acetyl-D-glucosamine  (cytosol)
   Genes: glmU [WP_027098517_1]

83. UDP-N-acetylglucosamine 1-carboxyvinyltransferase, EC 2.5.1.7
   Phosphoenolpyruvate + UDP-N-acetyl-D-glucosamine -> Phosphate + UDP-N-acetyl-3-O-(1-carboxyvinyl)-D-glucosamine  (cytosol)
   Genes: murA [WP_027097056_1] or G594_RS0113065 [WP_027098996_1]

84. UDP-N-acetylenolpyruvoylglucosamine reductase, EC 1.3.1.98
   H+ + NADPH + UDP-N-acetyl-3-O-(1-carboxyvinyl)-D-glucosamine -> NADP+ + UDP-N-acetylmuramate  (cytosol)
   Genes: murB [WP_027097263_1]

85. UDP-N-acetylmuramoyl-L-alanine synthetase, EC 6.3.2.8
   L-Alanine + ATP + UDP-N-acetylmuramate -> ADP + H+ + Phosphate + UDP-N-acetylmuramoyl-L-alanine  (cytosol)
   Genes: murC [WP_027098520_1]

86. UDP-N-acetylmuramoyl-L-alanyl-D-glutamate synthetase, EC 6.3.2.9
   ATP + D-Glutamate + UDP-N-acetylmuramoyl-L-alanine -> ADP + H+ + Phosphate + UDP-N-acetylmuramoyl-L-alanyl-D-glutamate  (cytosol)
   Genes: murD [WP_027098488_1]

87. UDP-N-acetylmuramoyl-L-alanyl-D-glutamyl-meso-2,6-diaminopimelate synthetase, EC 6.3.2.13
   Meso-2,6-Diaminoheptanedioate + ATP + UDP-N-acetylmuramoyl-L-alanyl-D-glutamate -> ADP + H+ + Phosphate + UDP-N-acetylmuramoyl-L-alanyl-D-gamma-glutamyl-meso-2,6-diaminopimelate  (cytosol)
   Genes: G594_RS0105445 [WP_027097652_1] or G594_RS0108490 [WP_027098195_1] or G594_RS18965 [WP_051196016_1]

88. UTP-glucose-1-phosphate uridylyltransferase (irreversible), EC 2.7.7.9
   D-Glucose 1-phosphate + H+ + UTP -> Diphosphate + UDPglucose  (cytosol)
   Genes: galU [WP_027097157_1]

89. UDPglucose 6-dehydrogenase, EC 1.1.1.22
   H2O + 2 NAD+ + UDPglucose -> 3 H+ + 2 NADH + UDP-D-glucuronate  (cytosol)
   Genes: G594_RS18215 [WP_034865850_1] or G594_RS0102825 [WP_034865853_1]

90. Glutamine-fructose-6-phosphate transaminase, EC 2.6.1.16
   D-Fructose 6-phosphate + L-Glutamine -> D-Glucosamine 6-phosphate + L-Glutamate  (cytosol)
   Genes: glmS [WP_027098900_1]

91. Phosphoglucosamine mutase, EC 5.4.2.10
   D-Glucosamine 1-phosphate <-> D-Glucosamine 6-phosphate  (cytosol)
   Genes: glmM [WP_027098886_1]

92. Glutamate racemase, EC 5.1.1.3
   D-Glutamate <-> L-Glutamate  (cytosol)
   Genes: murI [WP_027098594_1]

93. Mannose-1-phosphate guanylyltransferase (GDP), EC 2.7.7.22
   GDP + H+ + D-Mannose 1-phosphate -> GDP-D-mannose + Phosphate  (cytosol)
   Genes: G594_RS0112560 [WP_027098907_1] or G594_RS0116820 [WP_027099614_1]

94. GDP-mannose mannosyl hydrolase
   GDP-D-mannose + H2O -> GDP + H+ + D-Mannose  (cytosol)

95. Murein D,D-carboxypeptidase (murein5p3p) (periplasm), EC 3.4.16.4
   H2O + Two linked disacharide pentapeptide and tripeptide murein units (uncrosslinked, middle of chain) -> D-Alanine + Two linked disacharide tetrapeptide and tripeptide murein units (uncrosslinked, middle of chain)  (extracellular space)
   Genes: G594_RS0105790 [WP_027097718_1] or G594_RS0108505 [WP_027098198_1]

96. Undecaprenyl-diphosphatase
   H2O + Undecaprenyl diphosphate -> H+ + Phosphate + Undecaprenyl phosphate  (cytosol)
   Genes: G594_RS0108470 [WP_027098192_1] or WP_027098309.1

Genes: fabZ, G594_RS0101130, fabG, ymfI, WP_027099631.1, fabF, G594_RS0111700, fabK, glmU, galU, glmS, murI, G594_RS0112560, G594_RS0116820, G594_RS0101445, G594_RS19305, G594_RS0105790, G594_RS0108505, mraY, glmM, G594_RS0105445, G594_RS0108490, G594_RS18965, G594_RS0105470, murA, G594_RS0113065, G594_RS0102315, G594_RS0116075, murD, murC, murB, G594_RS0108470, WP_027098309.1, G594_RS18215, G594_RS0102825, G594_RS0105450

Subsystem: Cell Envelope Biosynthesis